SRR9275264.asm1 (Gibbons-Lab/2021_microbiome_course_data): Pentose and glucuronate interconversions
Organism: an organism or community that the file does not name
3 reactions and 2 genes.
The model file names no subsystems; reactions are grouped by the subsystem or pathway that their identifiers have in BiGG, VMH, KEGG or MetaCyc, so a group may be only a fragment of its pathway.

1. Alpha-N-arabinofuranosidase (ABFA)
   Alpha-L-Arabinan (3 subunits) + 2 H2O => 3 L-Arabinose  (extracellular space)
   Genes: k141_25_12

2. Arabinose reductase (ARABR), EC 1.1.1.2, 1.1.1.21
   L-Arabinose + H+ + Nicotinamide adenine dinucleotide phosphate - reduced => L Arabinitol + Nicotinamide adenine dinucleotide phosphate  (cytosol)
   Genes: k141_51_160

3. D-ribulokinase (D-ribulose) (RBK_Dr), EC 2.7.1.16, 2.7.1.47
   ATP + D-Ribulose => ADP + H+ + D-Ribulose 5-phosphate  (cytosol)

Genes: k141_25_12, k141_51_160